v4.1.2 (Halion1/dFBA-Y.lipo): Biosynthesis of unsaturated fatty acids
Organism: Yarrowia lipolytica
79 reactions and 17 genes.

1. acetyl-CoA C-acyltransferase (palmitoyl-CoA), EC 2.3.1.16
   3-oxooctadecanoyl-CoA + CoA → acetyl-CoA + palmitoyl-CoA  (peroxisome)
   Genes: YALI0E18568g
   Note: Reaction included due to orthology and bidirectional BLAST with S. cerevisiae gene, added by getModelFromHomology

2. acyl-CoA oxidase (hexadecanoyl-CoA), EC 1.3.3.6
   oxygen + palmitoyl-CoA → hexadec-2-enoyl-CoA + hydrogen peroxide  (peroxisome)
   Genes: YALI0D24750g

3. peroxisomal acyl-CoA thioesterase, EC 3.1.2.2
   H2O + palmitoyl-CoA → CoA + H+ + palmitate  (peroxisome)
   Genes: YALI0F14729g
   Evidence: PMID 10092594
   Note: Reaction included due to orthology with S. cerevisiae gene, added by getModelFromHomology

4. acetyl-CoA C-acyltransferase (tetracosanoyl-CoA), EC 2.3.1.16
   3-oxohexacosanoyl-CoA + CoA → acetyl-CoA + tetracosanoyl-CoA  (peroxisome)
   Genes: YALI0E18568g
   Note: Reaction included due to orthology and bidirectional BLAST with S. cerevisiae gene, added by getModelFromHomology

5. acyl-CoA oxidase (tetracosanoyl-CoA), EC 1.3.3.6
   oxygen + tetracosanoyl-CoA → hydrogen peroxide + trans-tetracos-2-enoyl-CoA  (peroxisome)
   Genes: YALI0E32835g or YALI0E06567g or YALI0D24750g or YALI0C23859g or YALI0E27654g or YALI0F10857g
   Evidence: PMID 12697341
   Note: POX2, POX4, POX5

6. acetyl-CoA C-acyltransferase (myristoyl-CoA), EC 2.3.1.16
   3-oxopalmitoyl-CoA + CoA → acetyl-CoA + myristoyl-CoA  (peroxisome)
   Genes: YALI0E18568g
   Note: Reaction included due to orthology and bidirectional BLAST with S. cerevisiae gene, added by getModelFromHomology

7. acyl-CoA oxidase (tetradecanoyl-CoA), EC 1.3.3.6
   myristoyl-CoA + oxygen → hydrogen peroxide + trans-tetradec-2-enoyl-CoA  (peroxisome)
   Genes: YALI0D24750g

8. peroxisomal acyl-CoA thioesterase, EC 3.1.2.2
   H2O + myristoyl-CoA → CoA + H+ + myristate  (peroxisome)
   Genes: YALI0F14729g
   Evidence: PMID 10092594
   Note: Reaction included due to orthology with S. cerevisiae gene, added by getModelFromHomology

9. acetyl-CoA C-acyltransferase (lauroyl-CoA), EC 2.3.1.16
   3-oxotetradecanoyl-CoA + CoA → acetyl-CoA + lauroyl-CoA  (peroxisome)
   Genes: YALI0E18568g
   Note: Reaction included due to orthology and bidirectional BLAST with S. cerevisiae gene, added by getModelFromHomology

10. acyl-CoA oxidase (dodecanoyl-CoA), EC 1.3.3.6
   lauroyl-CoA + oxygen → hydrogen peroxide + trans-dodec-2-enoyl-CoA  (peroxisome)
   Genes: YALI0D24750g

11. peroxisomal acyl-CoA thioesterase, EC 3.1.2.2
   H2O + lauroyl-CoA → CoA + H+ + laurate  (peroxisome)
   Genes: YALI0F14729g
   Evidence: PMID 10092594
   Note: Reaction included due to orthology with S. cerevisiae gene, added by getModelFromHomology

12. acetyl-CoA C-acyltransferase (octanoyl-CoA), EC 2.3.1.16
   3-oxodecanoyl-CoA + CoA → acetyl-CoA + octanoyl-CoA  (peroxisome)
   Genes: YALI0E18568g
   Note: Reaction included due to orthology and bidirectional BLAST with S. cerevisiae gene, added by getModelFromHomology

13. peroxisomal acyl-CoA thioesterase, EC 3.1.2.2
   H2O + octanoyl-CoA → CoA + H+ + octanoate  (peroxisome)
   Genes: YALI0F14729g
   Evidence: PMID 10092594
   Note: Reaction included due to orthology with S. cerevisiae gene, added by getModelFromHomology

14. acyl-CoA oxidase (octanoyl-CoA), EC 1.3.3.6
   octanoyl-CoA + oxygen → hydrogen peroxide + trans-oct-2-enoyl-CoA  (peroxisome)
   Genes: YALI0D24750g or YALI0D27654g or YALI0C23859g
   Evidence: PMID 12697341
   Note: POX3, POX4, POX5

15. acetyl-CoA C-acyltransferase (decanoyl-CoA), EC 2.3.1.16
   3-oxolauroyl-CoA + CoA → acetyl-CoA + decanoyl-CoA  (peroxisome)
   Genes: YALI0E18568g
   Note: Reaction included due to orthology and bidirectional BLAST with S. cerevisiae gene, added by getModelFromHomology

16. acyl-CoA oxidase (decanoyl-CoA), EC 1.3.3.6
   decanoyl-CoA + oxygen → hydrogen peroxide + trans-dec-2-enoyl-CoA  (peroxisome)
   Genes: YALI0D24750g

17. peroxisomal acyl-CoA thioesterase, EC 3.1.2.2
   decanoyl-CoA + H2O → CoA + decanoate + H+  (peroxisome)
   Genes: YALI0F14729g
   Evidence: PMID 10092594
   Note: Reaction included due to orthology with S. cerevisiae gene, added by getModelFromHomology

18. acyl-CoA oxidase (hexacosanoyl-CoA), EC 1.3.3.6
   hexacosanoyl-CoA + oxygen → hydrogen peroxide + trans-hexacos-2-enoyl-CoA  (peroxisome)
   Genes: YALI0D24750g

19. 3-oxoacyl-ACP reductase (3-hydroxybutanoyl-ACP), EC 1.1.1.100
   H+ + NADPH + acetoacetyl-ACP → NADP(+) + 3-hydroxybutanoyl-ACP  (mitochondrion)
   Genes: YALI0C19965g or YALI0D05929g or YALI0F29975g
   Evidence: PMID 9388293
   Note: Reaction included due to orthology with S. cerevisiae gene, added by getModelFromHomology

20. 3-oxoacyl-ACP reductase (3-hydroxyhexanoyl-ACP), EC 1.1.1.100
   H+ + NADPH + 3-oxo-hexanoyl-ACP → NADP(+) + 3-hydroxyhexanoyl-ACP  (mitochondrion)
   Genes: YALI0C19965g or YALI0D05929g or YALI0F29975g
   Evidence: PMID 9388293
   Note: Reaction included due to orthology with S. cerevisiae gene, added by getModelFromHomology

21. 3-oxoacyl-ACP reductase (3-hydroxyoctanoyl-ACP), EC 1.1.1.100
   H+ + NADPH + 3-oxo-octanoyl-ACP → NADP(+) + 3-hydroxyoctanoyl-ACP  (mitochondrion)
   Genes: YALI0C19965g or YALI0D05929g or YALI0F29975g
   Evidence: PMID 9388293
   Note: Reaction included due to orthology with S. cerevisiae gene, added by getModelFromHomology

22. elongase I (3-oxotetradecanoyl-CoA), EC 2.3.1.199
   lauroyl-CoA + malonyl-CoA + H+ → CO2 + CoA + 3-oxotetradecanoyl-CoA  (endoplasmic reticulum membrane)
   Genes: YALI0B20196g
   Evidence: PMID 22345606
   Note: Reaction included due to bidirectional BLAST with S. cerevisiae gene, added by getModelFromHomology

23. B-ketoacyl-CoA reductase ((S)-3-hydroxytetradecanoyl-CoA), EC 1.1.1.330
   H+ + 3-oxotetradecanoyl-CoA + NADPH → NADP(+) + (S)-3-hydroxytetradecanoyl-CoA  (endoplasmic reticulum membrane)
   Genes: YALI0A06787g
   Evidence: PMID 22345606
   Note: Reaction included due to orthology and bidirectional BLAST with S. cerevisiae gene, added by getModelFromHomology

24. B-hydroxyacyl-CoA dehydratase (trans-tetradec-2-enoyl-CoA), EC 4.2.1.134
   (S)-3-hydroxytetradecanoyl-CoA ⇌ H2O + trans-tetradec-2-enoyl-CoA  (endoplasmic reticulum membrane)
   Genes: YALI0F11935g
   Evidence: PMID 22345606
   Note: Reaction included due to orthology with S. cerevisiae gene, added by getModelFromHomology

25. trans-2-enoyl-CoA reductase (n-C14:0CoA), EC 1.3.1.93
   H+ + NADPH + trans-tetradec-2-enoyl-CoA → myristoyl-CoA + NADP(+)  (endoplasmic reticulum membrane)
   Genes: YALI0A04983g
   Evidence: PMID 22345606
   Note: Reaction included due to orthology with S. cerevisiae gene, added by getModelFromHomology

26. elongase I (3-oxopalmitoyl-CoA), EC 2.3.1.199
   malonyl-CoA + H+ + myristoyl-CoA → CO2 + CoA + 3-oxopalmitoyl-CoA  (endoplasmic reticulum membrane)
   Genes: YALI0B20196g
   Evidence: PMID 22345606
   Note: Reaction included due to bidirectional BLAST with S. cerevisiae gene, added by getModelFromHomology

27. B-ketoacyl-CoA reductase ((S)-3-hydroxypalmitoyl-CoA), EC 1.1.1.330
   H+ + 3-oxopalmitoyl-CoA + NADPH → NADP(+) + (S)-3-hydroxypalmitoyl-CoA  (endoplasmic reticulum membrane)
   Genes: YALI0A06787g
   Evidence: PMID 22345606
   Note: Reaction included due to orthology and bidirectional BLAST with S. cerevisiae gene, added by getModelFromHomology

28. B-hydroxyacyl-CoA dehydratase (trans-hexadec-2-enoyl-CoA), EC 4.2.1.134
   (S)-3-hydroxypalmitoyl-CoA ⇌ H2O + trans-hexadec-2-enoyl-CoA  (endoplasmic reticulum membrane)
   Genes: YALI0F11935g
   Evidence: PMID 22345606
   Note: Reaction included due to orthology with S. cerevisiae gene, added by getModelFromHomology

29. trans-2-enoyl-CoA reductase (n-C16:0CoA), EC 1.3.1.93
   H+ + NADPH + trans-hexadec-2-enoyl-CoA → palmitoyl-CoA + NADP(+)  (endoplasmic reticulum membrane)
   Genes: YALI0A04983g
   Evidence: PMID 22345606
   Note: Reaction included due to orthology with S. cerevisiae gene, added by getModelFromHomology

30. elongase II (3-oxooctadecanoyl-CoA), EC 2.3.1.199
   malonyl-CoA + H+ + palmitoyl-CoA → CO2 + CoA + 3-oxooctadecanoyl-CoA  (endoplasmic reticulum membrane)
   Genes: YALI0B20196g
   Evidence: PMID 22345606
   Note: Reaction included due to bidirectional BLAST with S. cerevisiae gene, added by getModelFromHomology

31. B-ketoacyl-CoA reductase (3-hydroxyoctadecanoyl-CoA), EC 1.1.1.330
   H+ + 3-oxooctadecanoyl-CoA + NADPH → NADP(+) + 3-hydroxyoctadecanoyl-CoA  (endoplasmic reticulum membrane)
   Genes: YALI0A06787g
   Evidence: PMID 22345606
   Note: Reaction included due to orthology and bidirectional BLAST with S. cerevisiae gene, added by getModelFromHomology

32. B-hydroxyacyl-CoA dehydratase (trans-octadec-2-enoyl-CoA), EC 4.2.1.134
   3-hydroxyoctadecanoyl-CoA ⇌ H2O + trans-octadec-2-enoyl-CoA  (endoplasmic reticulum membrane)
   Genes: YALI0F11935g
   Evidence: PMID 22345606
   Note: Reaction included due to orthology with S. cerevisiae gene, added by getModelFromHomology

33. trans-2-enoyl-CoA reductase (n-C18:0CoA), EC 1.3.1.93
   H+ + NADPH + trans-octadec-2-enoyl-CoA → stearoyl-CoA + NADP(+)  (endoplasmic reticulum membrane)
   Genes: YALI0A04983g
   Evidence: PMID 22345606
   Note: Reaction included due to orthology with S. cerevisiae gene, added by getModelFromHomology

34. elongase II or III (3-oxoicosanoyl-CoA), EC 2.3.1.199
   malonyl-CoA + H+ + stearoyl-CoA → CO2 + CoA + 3-oxoicosanoyl-CoA  (endoplasmic reticulum membrane)
   Genes: YALI0B20196g
   Evidence: PMID 22345606
   Note: Reaction included due to orthology and bidirectional BLAST with S. cerevisiae gene, added by getModelFromHomology

35. B-ketoacyl-CoA reductase (3-hydroxyicosanoyl-CoA), EC 1.1.1.330
   H+ + 3-oxoicosanoyl-CoA + NADPH → NADP(+) + 3-hydroxyicosanoyl-CoA  (endoplasmic reticulum membrane)
   Genes: YALI0A06787g
   Evidence: PMID 22345606
   Note: Reaction included due to orthology and bidirectional BLAST with S. cerevisiae gene, added by getModelFromHomology

36. B-hydroxyacyl-CoA dehydratase (trans-icos-2-enoyl-CoA), EC 4.2.1.134
   3-hydroxyicosanoyl-CoA ⇌ H2O + trans-icos-2-enoyl-CoA  (endoplasmic reticulum membrane)
   Genes: YALI0F11935g
   Evidence: PMID 22345606
   Note: Reaction included due to orthology with S. cerevisiae gene, added by getModelFromHomology

37. trans-2-enoyl-CoA reductase (n-C20:0CoA), EC 1.3.1.93
   H+ + NADPH + trans-icos-2-enoyl-CoA → icosanoyl-CoA + NADP(+)  (endoplasmic reticulum membrane)
   Genes: YALI0A04983g
   Evidence: PMID 22345606
   Note: Reaction included due to orthology with S. cerevisiae gene, added by getModelFromHomology

38. elongase II or III (3-oxodocosanoyl-CoA), EC 2.3.1.199
   malonyl-CoA + H+ + icosanoyl-CoA → CO2 + CoA + 3-oxodocosanoyl-CoA  (endoplasmic reticulum membrane)
   Genes: YALI0B20196g
   Evidence: PMID 22345606
   Note: Reaction included due to orthology and bidirectional BLAST with S. cerevisiae gene, added by getModelFromHomology

39. B-ketoacyl-CoA reductase (3-hydroxydocosanoyl-CoA), EC 1.1.1.330
   H+ + 3-oxodocosanoyl-CoA + NADPH → NADP(+) + 3-hydroxydocosanoyl-CoA  (endoplasmic reticulum membrane)
   Genes: YALI0A06787g
   Evidence: PMID 22345606
   Note: Reaction included due to orthology and bidirectional BLAST with S. cerevisiae gene, added by getModelFromHomology

40. B-hydroxyacyl-CoA dehydratase (trans-docos-2-enoyl-CoA), EC 4.2.1.134
   3-hydroxydocosanoyl-CoA ⇌ H2O + trans-docos-2-enoyl-CoA  (endoplasmic reticulum membrane)
   Genes: YALI0F11935g
   Evidence: PMID 22345606
   Note: Reaction included due to orthology with S. cerevisiae gene, added by getModelFromHomology

41. trans-2-enoyl-CoA reductase (n-C22:0CoA), EC 1.3.1.93
   H+ + NADPH + trans-docos-2-enoyl-CoA → docosanoyl-CoA + NADP(+)  (endoplasmic reticulum membrane)
   Genes: YALI0A04983g
   Evidence: PMID 22345606
   Note: Reaction included due to orthology with S. cerevisiae gene, added by getModelFromHomology

42. elongase II or III (3-oxotetracosanoyl-CoA), EC 2.3.1.199
   malonyl-CoA + H+ + docosanoyl-CoA → CO2 + CoA + 3-oxotetracosanoyl-CoA  (endoplasmic reticulum membrane)
   Genes: YALI0B20196g
   Evidence: PMID 22345606
   Note: Reaction included due to orthology and bidirectional BLAST with S. cerevisiae gene, added by getModelFromHomology

43. B-ketoacyl-CoA reductase (3-hydroxytetracosanoyl-CoA), EC 1.1.1.330
   H+ + 3-oxotetracosanoyl-CoA + NADPH → NADP(+) + 3-hydroxytetracosanoyl-CoA  (endoplasmic reticulum membrane)
   Genes: YALI0A06787g
   Evidence: PMID 22345606
   Note: Reaction included due to orthology and bidirectional BLAST with S. cerevisiae gene, added by getModelFromHomology

44. B-hydroxyacyl-CoA dehydratase (trans-tetracos-2-enoyl-CoA), EC 4.2.1.134
   3-hydroxytetracosanoyl-CoA ⇌ H2O + trans-tetracos-2-enoyl-CoA  (endoplasmic reticulum membrane)
   Genes: YALI0F11935g
   Evidence: PMID 22345606
   Note: Reaction included due to orthology with S. cerevisiae gene, added by getModelFromHomology

45. trans-2-enoyl-CoA reductase (n-C24:0CoA), EC 1.3.1.93
   H+ + NADPH + trans-tetracos-2-enoyl-CoA → tetracosanoyl-CoA + NADP(+)  (endoplasmic reticulum membrane)
   Genes: YALI0A04983g
   Evidence: PMID 22345606
   Note: Reaction included due to orthology with S. cerevisiae gene, added by getModelFromHomology

46. elongase III (3-oxohexacosanoyl-CoA), EC 2.3.1.199
   malonyl-CoA + H+ + tetracosanoyl-CoA → CO2 + CoA + 3-oxohexacosanoyl-CoA  (endoplasmic reticulum membrane)
   Genes: YALI0B20196g
   Evidence: PMID 22345606
   Note: Reaction included due to orthology and bidirectional BLAST with S. cerevisiae gene, added by getModelFromHomology

47. B-ketoacyl-CoA reductase ((S)-3-hydroxyhexacosanoyl-CoA), EC 1.1.1.330
   H+ + 3-oxohexacosanoyl-CoA + NADPH → NADP(+) + (S)-3-hydroxyhexacosanoyl-CoA  (endoplasmic reticulum membrane)
   Genes: YALI0A06787g
   Evidence: PMID 22345606
   Note: Reaction included due to orthology and bidirectional BLAST with S. cerevisiae gene, added by getModelFromHomology

48. B-hydroxyacyl-CoA dehydratase (trans-hexacos-2-enoyl-CoA), EC 4.2.1.134
   (S)-3-hydroxyhexacosanoyl-CoA ⇌ H2O + trans-hexacos-2-enoyl-CoA  (endoplasmic reticulum membrane)
   Genes: YALI0F11935g
   Evidence: PMID 22345606
   Note: Reaction included due to orthology with S. cerevisiae gene, added by getModelFromHomology

49. trans-2-enoyl-CoA reductase (n-C26:0CoA), EC 1.3.1.93
   H+ + NADPH + trans-hexacos-2-enoyl-CoA → NADP(+) + hexacosanoyl-CoA  (endoplasmic reticulum membrane)
   Genes: YALI0A04983g
   Evidence: PMID 22345606
   Note: Reaction included due to orthology with S. cerevisiae gene, added by getModelFromHomology

50. stearoyl-CoA desaturase (n-C18:0CoA - n-C18:1CoA), ER membrane, EC 1.14.19.1
   H+ + stearoyl-CoA + oxygen + NADH → 2 H2O + NAD + oleoyl-CoA  (endoplasmic reticulum membrane)
   Genes: YALI0C05951g
   Evidence: PMID 22345606
   Note: Reaction included due to orthology and bidirectional BLAST with S. cerevisiae gene, added by getModelFromHomology

51. palmitoyl-CoA desaturase (n-C16:0CoA - n-C16:1CoA), ER membrane, EC 1.14.19.1
   H+ + palmitoyl-CoA + oxygen + NADH → 2 H2O + palmitoleoyl-CoA + NAD  (endoplasmic reticulum membrane)
   Genes: YALI0C05951g
   Evidence: PMID 22345606
   Note: Reaction included due to orthology and bidirectional BLAST with S. cerevisiae gene, added by getModelFromHomology

52. peroxisomal acyl-CoA thioesterase (16:1), EC 3.1.2.2
   H2O + palmitoleoyl-CoA → CoA + H+ + palmitoleate  (peroxisome)
   Genes: YALI0F14729g
   Evidence: PMID 16490786
   Note: Reaction included due to orthology with S. cerevisiae gene, added by getModelFromHomology

53. peroxisomal acyl-CoA thioesterase (18:1), EC 3.1.2.2
   H2O + oleoyl-CoA → CoA + H+ + oleate  (peroxisome)
   Genes: YALI0F14729g
   Evidence: PMID 16490786
   Note: Reaction included due to orthology with S. cerevisiae gene, added by getModelFromHomology

54. acyl-CoA oxidase (palmitoleoyl-CoA), EC 1.3.3.6
   oxygen + palmitoleoyl-CoA → hydrogen peroxide + trans-2,cis-9-hexadecadienoyl-CoA  (peroxisome)
   Genes: YALI0E32835g or YALI0E06567g or YALI0D24750g or YALI0C23859g or YALI0E27654g or YALI0F10857g
   Evidence: PMID 12697341
   Note: POX2, POX4, POX5

55. acyl-CoA oxidase (oleoyl-CoA), EC 1.3.3.6
   oleoyl-CoA + oxygen → hydrogen peroxide + trans-2,cis-9-octadecadienoyl-CoA  (peroxisome)
   Genes: YALI0E32835g or YALI0E06567g or YALI0D24750g or YALI0C23859g or YALI0E27654g or YALI0F10857g
   Evidence: PMID 12697341
   Note: POX2, POX4, POX5

56. acetyl-CoA C-acyltransferase (acetyl-CoA), EC 2.3.1.16
   CoA + acetoacetyl-CoA → 2 acetyl-CoA  (peroxisome)
   Genes: YALI0E18568g
   Evidence: PMID 12697341
   Note: Reaction included due to orthology and bidirectional BLAST with S. cerevisiae gene, added by getModelFromHomology

57. acetyl-CoA C-acyltransferase (butanoyl-CoA), EC 2.3.1.16
   CoA + 3-oxohexanoyl-CoA → acetyl-CoA + butanoyl-CoA  (peroxisome)
   Genes: YALI0E18568g
   Evidence: PMID 12697341
   Note: Reaction included due to orthology and bidirectional BLAST with S. cerevisiae gene, added by getModelFromHomology

58. peroxisomal acyl-CoA thioesterase (4:0), EC 3.1.2.2
   H2O + butanoyl-CoA → CoA + H+ + butyrate  (peroxisome)
   Genes: YALI0F14729g
   Evidence: PMID 16490786
   Note: Reaction included due to orthology with S. cerevisiae gene, added by getModelFromHomology

59. acyl-CoA oxidase (butanoyl-CoA), EC 1.3.3.6
   oxygen + butanoyl-CoA → hydrogen peroxide + trans-but-2-enoyl-CoA  (peroxisome)
   Genes: YALI0D24750g or YALI0D27654g or YALI0C23859g
   Evidence: PMID 12697341
   Note: POX3, POX4, POX5

60. acetyl-CoA C-acyltransferase (hexanoyl-CoA), EC 2.3.1.16
   CoA + 3-oxooctanoyl-CoA → acetyl-CoA + hexanoyl-CoA  (peroxisome)
   Genes: YALI0E18568g
   Evidence: PMID 12697341
   Note: Reaction included due to orthology and bidirectional BLAST with S. cerevisiae gene, added by getModelFromHomology

61. peroxisomal acyl-CoA thioesterase (6:0), EC 3.1.2.2
   H2O + hexanoyl-CoA → CoA + H+ + hexanoate  (peroxisome)
   Genes: YALI0F14729g
   Evidence: PMID 16490786
   Note: Reaction included due to orthology with S. cerevisiae gene, added by getModelFromHomology

62. acyl-CoA oxidase (hexanoyl-CoA), EC 1.3.3.6
   oxygen + hexanoyl-CoA → hydrogen peroxide + trans-hex-2-enoyl-CoA  (peroxisome)
   Genes: YALI0D24750g or YALI0D27654g or YALI0C23859g
   Evidence: PMID 12697341
   Note: POX3, POX4, POX5

63. acetyl-CoA C-acyltransferase (stearoyl-CoA), EC 2.3.1.16
   CoA + 3-oxoicosanoyl-CoA → acetyl-CoA + stearoyl-CoA  (peroxisome)
   Genes: YALI0E18568g
   Evidence: PMID 12697341
   Note: Reaction included due to orthology and bidirectional BLAST with S. cerevisiae gene, added by getModelFromHomology

64. acyl-CoA oxidase (octadecanoyl-CoA), EC 1.3.3.6
   oxygen + stearoyl-CoA → hydrogen peroxide + trans-octadec-2-enoyl-CoA  (peroxisome)
   Genes: YALI0D24750g

65. peroxisomal acyl-CoA thioesterase, EC 3.1.2.2
   H2O + stearoyl-CoA → CoA + H+ + stearate  (peroxisome)
   Genes: YALI0F14729g
   Evidence: PMID 10092594
   Note: Reaction included due to orthology with S. cerevisiae gene, added by getModelFromHomology

66. acetyl-CoA C-acyltransferase (icosanoyl-CoA), EC 2.3.1.16
   CoA + 3-oxodocosanoyl-CoA → acetyl-CoA + icosanoyl-CoA  (peroxisome)
   Genes: YALI0E18568g
   Evidence: PMID 12697341
   Note: Reaction included due to orthology and bidirectional BLAST with S. cerevisiae gene, added by getModelFromHomology

67. acyl-CoA oxidase (icosanoyl-CoA), EC 1.3.3.6
   oxygen + icosanoyl-CoA → hydrogen peroxide + trans-icos-2-enoyl-CoA  (peroxisome)
   Genes: YALI0E32835g or YALI0E06567g or YALI0D24750g or YALI0C23859g or YALI0E27654g or YALI0F10857g
   Evidence: PMID 12697341
   Note: POX2, POX4, POX5

68. acetyl-CoA C-acyltransferase (docosanoyl-CoA), EC 2.3.1.16
   CoA + 3-oxotetracosanoyl-CoA → acetyl-CoA + docosanoyl-CoA  (peroxisome)
   Genes: YALI0E18568g
   Evidence: PMID 12697341
   Note: Reaction included due to orthology and bidirectional BLAST with S. cerevisiae gene, added by getModelFromHomology

69. acyl-CoA oxidase (docosanoyl-CoA), EC 1.3.3.6
   oxygen + docosanoyl-CoA → hydrogen peroxide + trans-docos-2-enoyl-CoA  (peroxisome)
   Genes: YALI0E32835g or YALI0E06567g or YALI0D24750g or YALI0C23859g or YALI0E27654g or YALI0F10857g
   Evidence: PMID 12697341
   Note: POX2, POX4, POX5

70. acetyl-CoA C-acyltransferase (cis-tetradec-7-enoyl-CoA), EC 2.3.1.16
   CoA + 3-oxo-cis-hexadec-9-enoyl-CoA → acetyl-CoA + cis-tetradec-7-enoyl-CoA  (peroxisome)
   Genes: YALI0E18568g
   Evidence: PMID 12697341
   Note: Reaction included due to orthology and bidirectional BLAST with S. cerevisiae gene, added by getModelFromHomology

71. acyl-CoA oxidase (cis-tetradec-7-enoyl-CoA), EC 1.3.3.6
   oxygen + cis-tetradec-7-enoyl-CoA → hydrogen peroxide + trans-2,cis-7-tetradecadienoyl-CoA  (peroxisome)
   Genes: YALI0E32835g or YALI0E06567g or YALI0D24750g or YALI0C23859g or YALI0E27654g or YALI0F10857g
   Evidence: PMID 12697341
   Note: POX2, POX4, POX5

72. acetyl-CoA C-acyltransferase (cis-dodec-5-enoyl-CoA), EC 2.3.1.16
   CoA + 3-oxo-cis-tetradec-7-enoyl-CoA → acetyl-CoA + cis-dodec-5-enoyl-CoA  (peroxisome)
   Genes: YALI0E18568g
   Evidence: PMID 12697341
   Note: Reaction included due to orthology and bidirectional BLAST with S. cerevisiae gene, added by getModelFromHomology

73. acyl-CoA oxidase (cis-dodec-5-enoyl-CoA), EC 1.3.3.6
   oxygen + cis-dodec-5-enoyl-CoA → hydrogen peroxide + trans-2,cis-5-dodecadienoyl-CoA  (peroxisome)
   Genes: YALI0E32835g or YALI0E06567g or YALI0D24750g or YALI0C23859g or YALI0E27654g or YALI0F10857g
   Evidence: PMID 12697341
   Note: POX2, POX4, POX5

74. acetyl-CoA C-acyltransferase (cis-dec-3-enoyl-CoA), EC 2.3.1.16
   CoA + 3-oxo-cis-dodec-5-enoyl-CoA → acetyl-CoA + cis-dec-3-enoyl-CoA  (peroxisome)
   Genes: YALI0E18568g
   Evidence: PMID 12697341
   Note: Reaction included due to orthology and bidirectional BLAST with S. cerevisiae gene, added by getModelFromHomology

75. acetyl-CoA C-acyltransferase (cis-hexadec-7-enoyl-CoA), EC 2.3.1.16
   CoA + 3-oxo-cis-octadec-9-enoyl-CoA → acetyl-CoA + cis-hexadec-7-enoyl-CoA  (peroxisome)
   Genes: YALI0E18568g
   Evidence: PMID 12697341
   Note: Reaction included due to orthology and bidirectional BLAST with S. cerevisiae gene, added by getModelFromHomology

76. acyl-CoA oxidase (cis-hexadec-7-enoyl-CoA), EC 1.3.3.6
   oxygen + cis-hexadec-7-enoyl-CoA → hydrogen peroxide + trans-2,cis-7-hexadecadienoyl-CoA  (peroxisome)
   Genes: YALI0E32835g or YALI0E06567g or YALI0D24750g or YALI0C23859g or YALI0E27654g or YALI0F10857g
   Evidence: PMID 12697341
   Note: POX2, POX4, POX5

77. acetyl-CoA C-acyltransferase (cis-tetradec-5-enoyl-CoA), EC 2.3.1.16
   CoA + 3-oxo-cis-hexadec-7-enoyl-CoA → acetyl-CoA + cis-tetradec-5-enoyl-CoA  (peroxisome)
   Genes: YALI0E18568g
   Evidence: PMID 12697341
   Note: Reaction included due to orthology and bidirectional BLAST with S. cerevisiae gene, added by getModelFromHomology

78. acyl-CoA oxidase (cis-tetradec-5-enoyl-CoA), EC 1.3.3.6
   oxygen + cis-tetradec-5-enoyl-CoA → hydrogen peroxide + trans-2,cis-5-tetradecadienoyl-CoA  (peroxisome)
   Genes: YALI0E32835g or YALI0E06567g or YALI0D24750g or YALI0C23859g or YALI0E27654g or YALI0F10857g
   Evidence: PMID 12697341
   Note: POX2, POX4, POX5

79. acetyl-CoA C-acyltransferase (cis-dodec-3-enoyl-CoA), EC 2.3.1.16
   CoA + 3-oxo-cis-tetradec-5-enoyl-CoA → acetyl-CoA + cis-dodec-3-enoyl-CoA  (peroxisome)
   Genes: YALI0E18568g
   Evidence: PMID 12697341
   Note: Reaction included due to orthology and bidirectional BLAST with S. cerevisiae gene, added by getModelFromHomology

Genes: YALI0E18568g, YALI0D24750g, YALI0F14729g, YALI0C19965g, YALI0D05929g, YALI0F29975g, YALI0B20196g, YALI0A06787g, YALI0F11935g, YALI0A04983g, YALI0C05951g, YALI0D27654g, YALI0C23859g, YALI0E32835g, YALI0E06567g, YALI0E27654g, YALI0F10857g